Generic genome-scale metabolic model of Homo sapiens (WalhoutLab/eFPA): Ubiquinone synthesis
Organism: Homo sapiens
10 reactions and 3 genes.

reaction | equation | compartment | EC | gene rule | PMID
3- (4-Hydroxyphenyl-)Lactate Formation | 4-hydroxyphenylpyruvate + H+ + NADH → NAD+ + 4-hydroxyphenyllactate | mitochondria | 1.1.1.222, 1.1.1.237 | - | 11583838, 12232327
4-Hydroxycinnamate Formation | 4-hydroxyphenyllactate → H2O + 4-coumarate | mitochondria | 4.2.1.- | - | 11583838, 12232327
P-Coumaroyl Coenzyme A Formation | ATP + CoA + 4-coumarate → AMP + PPi + 4-coumaroyl-CoA | mitochondria | 6.2.1.12 | - | 11583838, 12232327
4-Hydroxybenzoyl Coenzyme A Formation | CoA + H2O + NAD+ + 4-coumaroyl-CoA → acetyl-CoA + H+ + NADH + 4-hydroxybenzoyl-CoA | mitochondria | - | - | 11583838, 12232327
4-Hydroxybenzoate Formation | H2O + 4-hydroxybenzoyl-CoA → 4-hydroxybenzoate + CoA + H+ | mitochondria | 3.1.2.23 | - | 11583838, 12232327
Hydroxylation of 3-Decaprenyl-4-Hydroxybenzoate (NADH) | 3-decaprenyl-4-hydroxybenzoate + H+ + NADH + O2 → 3,4-dihydroxy-5-all-trans-decaprenylbenzoate + H2O + NAD+ | mitochondria | - | - | 11051212
Ubiquinone Biosynthesis Monooxgenase Coq6 | 2-methoxy-6-(all-trans-decaprenyl)phenol + O2 → H2O + 2-Decaprenyl-6-Methoxy-1,4-Benzoquinone | mitochondria | - | COQ6 | 11051212, 1965190, 7380842
Ubiquinone Biosynthesis Methyltransferase Coq5 | SAM + 2-Decaprenyl-6-Methoxy-1,4-Benzoquinone → H+ + SAH + 2-Decaprenyl-6-Methoxy-3-Methyl-1,4-Benzoquinone | mitochondria | - | - | 10777520, 1965190, 7380842
Ubiquinone Biosynthesis Coq7 | H+ + NADPH + O2 + 2-Decaprenyl-6-Methoxy-3-Methyl-1,4-Benzoquinone → H2O + NADP+ + 2-Decaprenyl-5-Hydroxy-6-Methoxy-3-Methyl-1,4-Benzoquinone | mitochondria | 3.1.1.1 | COQ7 | 11051212, 1965190, 7380842
Methyltransferase Coq3 | SAM + 2-Decaprenyl-5-Hydroxy-6-Methoxy-3-Methyl-1,4-Benzoquinone → H+ + SAH + ubiquinone | mitochondria | - | COQ3 | 10777520, 11051212, 1965190, 7380842

Genes: COQ3, COQ6, COQ7